Folate biosynthesis in an organism or community that the file does not name
Subsystem of iMF217_v2 (mfondi/CDKL5_recombinant_production), a genome-scale metabolic model of an organism or community that the file does not name. It holds 15 reactions and 14 genes.
The model file names no subsystems; reactions are grouped by the subsystem or pathway that their identifiers have in BiGG, VMH, KEGG or MetaCyc, so a group may be only a fragment of its pathway.

reaction | equation | compartment | EC | gene rule | PMID
GTP 7,8-8,9-dihydrolase | H2O + GTP → Formamidopyrimidine nucleoside triphosphate | cytosol | 3.5.4.16 | PSHA_RS00375 or PSHA_RS02675 | -
Formamidopyrimidine nucleoside triphosphate 7,8-8,9-dihydrolase | H2O + Formamidopyrimidine nucleoside triphosphate ⇌ Formate + H+ + 2,5-Diaminopyrimidine nucleoside triphosphate | cytosol | 3.5.4.16 | PSHA_RS00375 or PSHA_RS02675 | -
GTP 7,8-8,9-dihydrolase | 2,5-Diaminopyrimidine nucleoside triphosphate ⇌ 2,5-Diamino-6-(5'-triphosphoryl-3',4'-trihydroxy-2'-oxopentyl)- amino-4-oxopyrimidine | cytosol | 3.5.4.16 | PSHA_RS00375 or PSHA_RS02675 | -
2-Amino-4-hydroxy-6-(erythro-1,2,3-trihydroxypropyl) | 2,5-Diamino-6-(5'-triphosphoryl-3',4'-trihydroxy-2'-oxopentyl)- amino-4-oxopyrimidine → H2O + 7,8-Dihydroneopterin 3'-triphosphate | cytosol | 3.5.4.16 | PSHA_RS00375 or PSHA_RS02675 | -
2-Amino-4-hydroxy-6-(erythro-1,2,3-trihydroxypropyl) | 3 H2O + 7,8-Dihydroneopterin 3'-triphosphate → 3 Phosphate + 3 H+ + Dihydroneopterin | cytosol | 3.1.3.1 | PSHA_RS14625 and PSHA_RS14620 and PSHA_RS17240 | -
2-Amino-4-hydroxy-6-(D-erythro-1,2,3-trihydroxypropyl)-7,8- | Dihydroneopterin ⇌ Glycolaldehyde + 6-hydroxymethyl dihydropterin | cytosol | 4.1.2.25 | PSHA_RS11355 | -
ATP:2-amino-4-hydroxy-6-hydroxymethyl-7,8-dihydropteridine | ATP + 6-hydroxymethyl dihydropterin → AMP + 2-Amino-4-hydroxy-6-hydroxymethyl-7-8-dihydropteridinediphosphate | cytosol | 2.7.6.3 | PSHA_RS11350 or PSHA_RS02960 | -
2-Amino-4-hydroxy-6-hydroxymethyl-7,8-dihydropteridine- | ABEE + 2-Amino-4-hydroxy-6-hydroxymethyl-7-8-dihydropteridinediphosphate ⇌ PPi + Dihydropteroate | cytosol | 2.5.1.15 | PSHA_RS04250 | -
2-Amino-4-hydroxy-6-hydroxymethyl-7,8-dihydropteridine:4- | ABEE + 6-hydroxymethyl dihydropterin ⇌ H2O + Dihydropteroate | cytosol | 2.5.1.15 | PSHA_RS04250 | -
7,8-dihydropteroate:L-glutamate ligase (ADP-forming) | ATP + L-Glutamate + Dihydropteroate → ADP + Phosphate + H+ + Dihydrofolate | cytosol | 6.3.2.12, 6.3.2.17 | PSHA_RS10265 | -
NADH:6,7-dihydropteridine oxidoreductase | NADH + H+ + Dihydrobiopterin ⇌ NAD + Tetrahydrobiopterin | cytosol | 1.5.1.34, 1.6.99.7 | PSHA_RS06090 | -
NADPH:6,7-dihydropteridine oxidoreductase | NADPH + H+ + Dihydrobiopterin ⇌ NADP + Tetrahydrobiopterin | cytosol | 1.5.1.34 | PSHA_RS06090 | -
chorismate:L-glutamine aminotransferase | L-Glutamine + Chorismate ⇌ L-Glutamate + ADC | cytosol | 2.6.1.85 | PSHA_RS06370 or PSHA_RS05780 | -
Tetrahydrofolate:L-glutamate gamma-ligase (ADP-forming) | ATP + L-Glutamate + Tetrahydrofolate → ADP + Phosphate + H+ + THF-L-glutamate | cytosol | 6.3.2.17 | PSHA_RS10265 | -
4-amino-4-deoxychorismate pyruvate-lyase | ADC → Pyruvate + H+ + ABEE | cytosol | 4.1.3.38 | PSHA_RS08850 | -